Synthesis and degradation of ketone bodies in Psychrobacter cryohalolentis
Subsystem of Psychrobacter_cryohalolentis_S24_bc20__testmultiplegenomes.RAST.fbamodel (TheMEMOLab/SalmonMicrobialGenomeAtlas_SMGA), a genome-scale metabolic model of Psychrobacter cryohalolentis. It holds 3 reactions and 4 genes.
The model file names no subsystems; reactions are grouped by the subsystem or pathway that their identifiers have in BiGG, VMH, KEGG or MetaCyc, so a group may be only a fragment of its pathway.

reaction | equation | compartment | EC | gene rule | PMID
rxn00992_c0: 3 Hydroxybutanoate NAD plus oxidoreductase | NAD + (R)-3-Hydroxybutanoate <=> NADH + H+ + Acetoacetate | cytosol_0 | 1.1.1.30 | Psychrobacter_cryohalolentis_S24_bc20__testmultiplegenomes.RAST.CDS.1735 | -
rxn00290_c0: succinyl CoA acetoacetate CoA transferase | Succinyl-CoA + Acetoacetate <=> Succinate + Acetoacetyl-CoA | cytosol_0 | 2.8.3.5 | Psychrobacter_cryohalolentis_S24_bc20__testmultiplegenomes.RAST.CDS.1736 or Psychrobacter_cryohalolentis_S24_bc20__testmultiplegenomes.RAST.CDS.1737 | -
rxn00991_c0: S 3 hydroxy 3 methylglutaryl CoA acetoacetate lyase acetyl CoA forming | HMG-CoA <=> Acetyl-CoA + Acetoacetate | cytosol_0 | 4.1.3.4 | Psychrobacter_cryohalolentis_S24_bc20__testmultiplegenomes.RAST.CDS.380 | -